batch_ecHMR2 (SysBioChalmers/EnzymeConstrained_humanModels): Carnitine shuttle (mitochondrial) (part 2 of 2)
Organism: Homo sapiens
219 reactions and 7 genes.

105. HMR_2766
   (4Z,7Z,10Z,13Z,16Z)-docosapentaenoyl-CoA + L-carnitine → (4Z,7Z,10Z,13Z,16Z)-docosapentaenoylcarnitine + CoA  (mitochondria)
   Genes: CRAT or CPT2

106. (reversible) (HMR_2766_REV)
   (4Z,7Z,10Z,13Z,16Z)-docosapentaenoylcarnitine + CoA → (4Z,7Z,10Z,13Z,16Z)-docosapentaenoyl-CoA + L-carnitine  (mitochondria)
   Genes: CRAT or CPT2

107. Carnitine O-Acetyltransferase (HMR_2770)
   (11Z,14Z)-eicosadienoyl-CoA + L-carnitine → CoA + eicosadienoylcarnitine  (mitochondria)
   Genes: CRAT or CPT2

108. HMR 2769 (HMR_2769)
   eicosadienoylcarnitine [mitochondria] + L-carnitine [cytosol] → eicosadienoylcarnitine [cytosol] + L-carnitine [mitochondria]
   Genes: SLC22A9 or SLC22A1 or SLC25A20 or SLC25A29 or SLC22A4

109. (reversible) (HMR_2769_REV)
   eicosadienoylcarnitine [cytosol] + L-carnitine [mitochondria] → eicosadienoylcarnitine [mitochondria] + L-carnitine [cytosol]
   Genes: SLC22A9 or SLC22A1 or SLC25A20 or SLC25A29 or SLC22A4

110. (reversible) (HMR_2770_REV)
   CoA + eicosadienoylcarnitine → (11Z,14Z)-eicosadienoyl-CoA + L-carnitine  (mitochondria)
   Genes: CRAT or CPT2

111. HMR 2772 (HMR_2772)
   (13Z,16Z)-docosadienoylcarnitine [cytosol] + L-carnitine [mitochondria] → (13Z,16Z)-docosadienoylcarnitine [mitochondria] + L-carnitine [cytosol]
   Genes: SLC22A9 or SLC22A1 or SLC25A20 or SLC25A29 or SLC22A4

112. (reversible) (HMR_2772_REV)
   (13Z,16Z)-docosadienoylcarnitine [mitochondria] + L-carnitine [cytosol] → (13Z,16Z)-docosadienoylcarnitine [cytosol] + L-carnitine [mitochondria]
   Genes: SLC22A9 or SLC22A1 or SLC25A20 or SLC25A29 or SLC22A4

113. Carnitine O-Acetyltransferase (HMR_2773)
   (13Z,16Z)-docosadienoyl-CoA + L-carnitine → (13Z,16Z)-docosadienoylcarnitine + CoA  (mitochondria)
   Genes: CRAT or CPT2

114. (reversible) (HMR_2773_REV)
   (13Z,16Z)-docosadienoylcarnitine + CoA → (13Z,16Z)-docosadienoyl-CoA + L-carnitine  (mitochondria)
   Genes: CRAT or CPT2

115. HMR 2775 (HMR_2775)
   10,13,16-docosatrienoylcarnitine [cytosol] + L-carnitine [mitochondria] → 10,13,16-docosatrienoylcarnitine [mitochondria] + L-carnitine [cytosol]
   Genes: SLC22A9 or SLC22A1 or SLC25A20 or SLC25A29 or SLC22A4

116. (reversible) (HMR_2775_REV)
   10,13,16-docosatrienoylcarnitine [mitochondria] + L-carnitine [cytosol] → 10,13,16-docosatrienoylcarnitine [cytosol] + L-carnitine [mitochondria]
   Genes: SLC22A9 or SLC22A1 or SLC25A20 or SLC25A29 or SLC22A4

117. Carnitine O-Acetyltransferase (HMR_2776)
   10,13,16-docosatrienoyl-CoA + L-carnitine → 10,13,16-docosatrienoylcarnitine + CoA  (mitochondria)
   Genes: CRAT or CPT2

118. (reversible) (HMR_2776_REV)
   10,13,16-docosatrienoylcarnitine + CoA → 10,13,16-docosatrienoyl-CoA + L-carnitine  (mitochondria)
   Genes: CRAT or CPT2

119. HMR_3519
   4(R),8-dimethyl-nonanoyl-CoA + L-carnitine → 4,8-dimethylnonanoylcarnitine + CoA  (mitochondria)

120. (reversible) (HMR_3519_REV)
   4,8-dimethylnonanoylcarnitine + CoA → 4(R),8-dimethyl-nonanoyl-CoA + L-carnitine  (mitochondria)

121. HMR 3520 (HMR_3520)
   4,8-dimethylnonanoylcarnitine [cytosol] + L-carnitine [mitochondria] → 4,8-dimethylnonanoylcarnitine [mitochondria] + L-carnitine [cytosol]

122. (reversible) (HMR_3520_REV)
   4,8-dimethylnonanoylcarnitine [mitochondria] + L-carnitine [cytosol] → 4,8-dimethylnonanoylcarnitine [cytosol] + L-carnitine [mitochondria]

123. HMR_8417
   2(S),6-dimethyl-heptanoyl-CoA + L-carnitine → 2,6-dimethylheptanoyl-carnitine + CoA  (mitochondria)

124. (reversible) (HMR_8417_REV)
   2,6-dimethylheptanoyl-carnitine + CoA → 2(S),6-dimethyl-heptanoyl-CoA + L-carnitine  (mitochondria)

125. HMR 8418 (HMR_8418)
   2,6-dimethylheptanoyl-carnitine [cytosol] + L-carnitine [mitochondria] → 2,6-dimethylheptanoyl-carnitine [mitochondria] + L-carnitine [cytosol]

126. (reversible) (HMR_8418_REV)
   2,6-dimethylheptanoyl-carnitine [mitochondria] + L-carnitine [cytosol] → 2,6-dimethylheptanoyl-carnitine [cytosol] + L-carnitine [mitochondria]

127. (reversible) (HMR_0160_REV)
   L-carnitine [mitochondria] + O-butanoylcarnitine [cytosol] → L-carnitine [cytosol] + O-butanoylcarnitine [mitochondria]
   Genes: SLC25A20

128. HMR 2609 (HMR_2609)
   L-carnitine [cytosol] + tetradecanoylcarnitine [mitochondria] → L-carnitine [mitochondria] + tetradecanoylcarnitine [cytosol]
   Genes: SLC22A9 or SLC22A1 or SLC25A20 or SLC25A29 or SLC22A4

129. (reversible) (HMR_0161_REV)
   butyryl-CoA + L-carnitine → CoA + O-butanoylcarnitine  (mitochondria)
   Genes: CRAT or CPT2

130. HMR_0161
   CoA + O-butanoylcarnitine → butyryl-CoA + L-carnitine  (mitochondria)
   Genes: CRAT or CPT2

131. (reversible) (HMR_2593_REV)
   acetyl-CoA + L-carnitine → CoA + O-acetylcarnitine  (mitochondria)
   Genes: CRAT or CPT2

132. HMR_2593
   CoA + O-acetylcarnitine → acetyl-CoA + L-carnitine  (mitochondria)
   Genes: CRAT or CPT2

133. (reversible) (HMR_2596_REV)
   L-carnitine [mitochondria] + O-propanoylcarnitine [cytosol] → L-carnitine [cytosol] + O-propanoylcarnitine [mitochondria]
   Genes: SLC25A20 or SLC25A29

134. HMR 2624 (HMR_2624)
   L-carnitine [cytosol] + pentadecanoylcarnitine [mitochondria] → L-carnitine [mitochondria] + pentadecanoylcarnitine [cytosol]
   Genes: SLC22A9 or SLC22A1 or SLC25A20 or SLC25A29 or SLC22A4

135. (reversible) (HMR_2598_REV)
   L-carnitine + propanoyl-CoA → CoA + O-propanoylcarnitine  (mitochondria)
   Genes: CRAT or CPT2

136. HMR_2598
   CoA + O-propanoylcarnitine → L-carnitine + propanoyl-CoA  (mitochondria)
   Genes: CRAT or CPT2

137. (reversible) (HMR_2601_REV)
   L-carnitine + malonyl-CoA → CoA + malonyl-carnitin  (mitochondria)
   Genes: CRAT or CPT2

138. HMR_2601
   CoA + malonyl-carnitin → L-carnitine + malonyl-CoA  (mitochondria)
   Genes: CRAT or CPT2

139. (reversible) (HMR_2606_REV)
   L-carnitine [mitochondria] + tridecanoylcarnitine [cytosol] → L-carnitine [cytosol] + tridecanoylcarnitine [mitochondria]
   Genes: SLC22A9 or SLC22A1 or SLC25A20 or SLC25A29 or SLC22A4

140. HMR_2629
   L-carnitine [cytosol] + L-palmitoylcarnitine [mitochondria] → L-carnitine [mitochondria] + L-palmitoylcarnitine [cytosol]
   Genes: SLC22A9 or SLC22A1 or SLC25A20 or SLC25A29 or SLC22A4

141. (reversible) (HMR_2607_REV)
   L-carnitine + tridecanoyl-CoA → CoA + tridecanoylcarnitine  (mitochondria)
   Genes: CRAT or CPT2

142. HMR_2607
   CoA + tridecanoylcarnitine → L-carnitine + tridecanoyl-CoA  (mitochondria)
   Genes: CRAT or CPT2

143. (reversible) (HMR_2609_REV)
   L-carnitine [mitochondria] + tetradecanoylcarnitine [cytosol] → L-carnitine [cytosol] + tetradecanoylcarnitine [mitochondria]
   Genes: SLC22A9 or SLC22A1 or SLC25A20 or SLC25A29 or SLC22A4

144. HMR_2638
   L-carnitine [cytosol] + palmitoleoyl-carnitine [mitochondria] → L-carnitine [mitochondria] + palmitoleoyl-carnitine [cytosol]
   Genes: SLC22A9 or SLC22A1 or SLC25A20 or SLC25A29 or SLC22A4

145. (reversible) (HMR_2610_REV)
   L-carnitine + myristoyl-CoA → CoA + tetradecanoylcarnitine  (mitochondria)
   Genes: CRAT or CPT2

146. Carnitine O-Acetyltransferase (HMR_2610)
   CoA + tetradecanoylcarnitine → L-carnitine + myristoyl-CoA  (mitochondria)
   Genes: CRAT or CPT2

147. (reversible) (HMR_2612_REV)
   L-carnitine [mitochondria] + tetradecenoylcarnitine(5) [cytosol] → L-carnitine [cytosol] + tetradecenoylcarnitine(5) [mitochondria]
   Genes: SLC22A9 or SLC22A1 or SLC25A20 or SLC25A29 or SLC22A4

148. HMR 2644 (HMR_2644)
   heptadecanoylcarnitine [mitochondria] + L-carnitine [cytosol] → heptadecanoylcarnitine [cytosol] + L-carnitine [mitochondria]
   Genes: SLC22A9 or SLC22A1 or SLC25A20 or SLC25A29 or SLC22A4

149. (reversible) (HMR_2644_REV)
   heptadecanoylcarnitine [cytosol] + L-carnitine [mitochondria] → heptadecanoylcarnitine [mitochondria] + L-carnitine [cytosol]
   Genes: SLC22A9 or SLC22A1 or SLC25A20 or SLC25A29 or SLC22A4

150. HMR_2646
   CoA + heptadecanoylcarnitine → heptadecanoyl-CoA + L-carnitine  (mitochondria)
   Genes: CRAT or CPT2

151. (reversible) (HMR_2646_REV)
   heptadecanoyl-CoA + L-carnitine → CoA + heptadecanoylcarnitine  (mitochondria)
   Genes: CRAT or CPT2

152. (reversible) (HMR_2616_REV)
   L-carnitine [mitochondria] + tetradecenoylcarnitine(7) [cytosol] → L-carnitine [cytosol] + tetradecenoylcarnitine(7) [mitochondria]
   Genes: SLC22A9 or SLC22A1 or SLC25A20 or SLC25A29 or SLC22A4

153. HMR_2655
   L-carnitine [cytosol] + stearoylcarnitine [mitochondria] → L-carnitine [mitochondria] + stearoylcarnitine [cytosol]
   Genes: SLC22A9 or SLC22A1 or SLC25A20 or SLC25A29 or SLC22A4

154. (reversible) (HMR_2621_REV)
   L-carnitine [mitochondria] + tetradecenoylcarnitine(9) [cytosol] → L-carnitine [cytosol] + tetradecenoylcarnitine(9) [mitochondria]
   Genes: SLC22A9 or SLC22A1 or SLC25A20 or SLC25A29 or SLC22A4

155. HMR 2661 (HMR_2661)
   L-carnitine [cytosol] + octadecenoylcarnitine(7) [mitochondria] → L-carnitine [mitochondria] + octadecenoylcarnitine(7) [cytosol]
   Genes: SLC22A9 or SLC22A1 or SLC25A20 or SLC25A29 or SLC22A4

156. (reversible) (HMR_2624_REV)
   L-carnitine [mitochondria] + pentadecanoylcarnitine [cytosol] → L-carnitine [cytosol] + pentadecanoylcarnitine [mitochondria]
   Genes: SLC22A9 or SLC22A1 or SLC25A20 or SLC25A29 or SLC22A4

157. HMR_2664
   L-carnitine [cytosol] + L-oleoylcarnitine [mitochondria] → L-carnitine [mitochondria] + L-oleoylcarnitine [cytosol]
   Genes: SLC22A9 or SLC22A1 or SLC25A20 or SLC25A29 or SLC22A4

158. (reversible) (HMR_2625_REV)
   L-carnitine + pentadecanoyl-CoA → CoA + pentadecanoylcarnitine  (mitochondria)
   Genes: CRAT or CPT2

159. HMR_2625
   CoA + pentadecanoylcarnitine → L-carnitine + pentadecanoyl-CoA  (mitochondria)
   Genes: CRAT or CPT2

160. (reversible) (HMR_2629_REV)
   L-carnitine [mitochondria] + L-palmitoylcarnitine [cytosol] → L-carnitine [cytosol] + L-palmitoylcarnitine [mitochondria]
   Genes: SLC22A9 or SLC22A1 or SLC25A20 or SLC25A29 or SLC22A4

161. HMR 2676 (HMR_2676)
   L-carnitine [cytosol] + nonadecanoylcarnitine [mitochondria] → L-carnitine [mitochondria] + nonadecanoylcarnitine [cytosol]
   Genes: SLC22A9 or SLC22A1 or SLC25A20 or SLC25A29 or SLC22A4

162. (reversible) (HMR_2630_REV)
   L-carnitine + palmitoyl-CoA → CoA + L-palmitoylcarnitine  (mitochondria)
   Genes: CRAT or CPT2

163. HMR_2630
   CoA + L-palmitoylcarnitine → L-carnitine + palmitoyl-CoA  (mitochondria)
   Genes: CRAT or CPT2

164. (reversible) (HMR_2638_REV)
   L-carnitine [mitochondria] + palmitoleoyl-carnitine [cytosol] → L-carnitine [cytosol] + palmitoleoyl-carnitine [mitochondria]
   Genes: SLC22A9 or SLC22A1 or SLC25A20 or SLC25A29 or SLC22A4

165. HMR 2679 (HMR_2679)
   eicosanoylcarnitine [mitochondria] + L-carnitine [cytosol] → eicosanoylcarnitine [cytosol] + L-carnitine [mitochondria]
   Genes: SLC22A9 or SLC22A1 or SLC25A20 or SLC25A29 or SLC22A4

166. (reversible) (HMR_2679_REV)
   eicosanoylcarnitine [cytosol] + L-carnitine [mitochondria] → eicosanoylcarnitine [mitochondria] + L-carnitine [cytosol]
   Genes: SLC22A9 or SLC22A1 or SLC25A20 or SLC25A29 or SLC22A4

167. HMR_2680
   CoA + eicosanoylcarnitine → eicosanoyl-CoA + L-carnitine  (mitochondria)
   Genes: CRAT or CPT2

168. (reversible) (HMR_2680_REV)
   eicosanoyl-CoA + L-carnitine → CoA + eicosanoylcarnitine  (mitochondria)
   Genes: CRAT or CPT2

169. (reversible) (HMR_2640_REV)
   L-carnitine + palmitoleoyl-CoA → CoA + palmitoleoyl-carnitine  (mitochondria)
   Genes: CRAT or CPT2

170. HMR_2640
   CoA + palmitoleoyl-carnitine → L-carnitine + palmitoleoyl-CoA  (mitochondria)
   Genes: CRAT or CPT2

171. (reversible) (HMR_2655_REV)
   L-carnitine [mitochondria] + stearoylcarnitine [cytosol] → L-carnitine [cytosol] + stearoylcarnitine [mitochondria]
   Genes: SLC22A9 or SLC22A1 or SLC25A20 or SLC25A29 or SLC22A4

172. HMR 2700 (HMR_2700)
   heneicosanoylcarnitine [mitochondria] + L-carnitine [cytosol] → heneicosanoylcarnitine [cytosol] + L-carnitine [mitochondria]
   Genes: SLC22A9 or SLC22A1 or SLC25A20 or SLC25A29 or SLC22A4

173. (reversible) (HMR_2700_REV)
   heneicosanoylcarnitine [cytosol] + L-carnitine [mitochondria] → heneicosanoylcarnitine [mitochondria] + L-carnitine [cytosol]
   Genes: SLC22A9 or SLC22A1 or SLC25A20 or SLC25A29 or SLC22A4

174. Carnitine O-Acetyltransferase (HMR_2701)
   CoA + heneicosanoylcarnitine → heneicosanoyl-CoA + L-carnitine  (mitochondria)
   Genes: CRAT or CPT2

175. (reversible) (HMR_2701_REV)
   heneicosanoyl-CoA + L-carnitine → CoA + heneicosanoylcarnitine  (mitochondria)
   Genes: CRAT or CPT2

176. (reversible) (HMR_2656_REV)
   L-carnitine + stearoyl-CoA → CoA + stearoylcarnitine  (mitochondria)
   Genes: CRAT or CPT2

177. HMR_2656
   CoA + stearoylcarnitine → L-carnitine + stearoyl-CoA  (mitochondria)
   Genes: CRAT or CPT2

178. (reversible) (HMR_2658_REV)
   L-carnitine [mitochondria] + octadecenoylcarnitine(5) [cytosol] → L-carnitine [cytosol] + octadecenoylcarnitine(5) [mitochondria]
   Genes: SLC22A9 or SLC22A1 or SLC25A20 or SLC25A29 or SLC22A4

179. HMR 2703 (HMR_2703)
   docosanoylcarnitine [mitochondria] + L-carnitine [cytosol] → docosanoylcarnitine [cytosol] + L-carnitine [mitochondria]
   Genes: SLC22A9 or SLC22A1 or SLC25A20 or SLC25A29 or SLC22A4

180. (reversible) (HMR_2703_REV)
   docosanoylcarnitine [cytosol] + L-carnitine [mitochondria] → docosanoylcarnitine [mitochondria] + L-carnitine [cytosol]
   Genes: SLC22A9 or SLC22A1 or SLC25A20 or SLC25A29 or SLC22A4

181. Carnitine O-Acetyltransferase (HMR_2704)
   CoA + docosanoylcarnitine → docosanoyl-CoA + L-carnitine  (mitochondria)
   Genes: CRAT or CPT2

182. (reversible) (HMR_2704_REV)
   docosanoyl-CoA + L-carnitine → CoA + docosanoylcarnitine  (mitochondria)
   Genes: CRAT or CPT2

183. (reversible) (HMR_2661_REV)
   L-carnitine [mitochondria] + octadecenoylcarnitine(7) [cytosol] → L-carnitine [cytosol] + octadecenoylcarnitine(7) [mitochondria]
   Genes: SLC22A9 or SLC22A1 or SLC25A20 or SLC25A29 or SLC22A4

184. HMR 2712 (HMR_2712)
   L-carnitine [cytosol] + octadecatrienoylcarnitine [mitochondria] → L-carnitine [mitochondria] + octadecatrienoylcarnitine [cytosol]
   Genes: SLC22A9 or SLC22A1 or SLC25A20 or SLC25A29 or SLC22A4

185. (reversible) (HMR_2662_REV)
   cis-vaccenoyl-CoA + L-carnitine → CoA + octadecenoylcarnitine(7)  (mitochondria)
   Genes: CRAT or CPT2

186. HMR_2662
   CoA + octadecenoylcarnitine(7) → cis-vaccenoyl-CoA + L-carnitine  (mitochondria)
   Genes: CRAT or CPT2

187. (reversible) (HMR_2664_REV)
   L-carnitine [mitochondria] + L-oleoylcarnitine [cytosol] → L-carnitine [cytosol] + L-oleoylcarnitine [mitochondria]
   Genes: SLC22A9 or SLC22A1 or SLC25A20 or SLC25A29 or SLC22A4

188. HMR_2744
   L-carnitine [cytosol] + linoleic-carnitine [mitochondria] → L-carnitine [mitochondria] + linoleic-carnitine [cytosol]
   Genes: SLC22A9 or SLC22A1 or SLC25A20 or SLC25A29 or SLC22A4

189. (reversible) (HMR_2665_REV)
   L-carnitine + oleoyl-CoA → CoA + L-oleoylcarnitine  (mitochondria)
   Genes: CRAT or CPT2

190. HMR_2665
   CoA + L-oleoylcarnitine → L-carnitine + oleoyl-CoA  (mitochondria)
   Genes: CRAT or CPT2

191. (reversible) (HMR_2670_REV)
   L-carnitine [mitochondria] + octadecenoylcarnitine(11) [cytosol] → L-carnitine [cytosol] + octadecenoylcarnitine(11) [mitochondria]
   Genes: SLC22A9 or SLC22A1 or SLC25A20 or SLC25A29 or SLC22A4

192. HMR_2748
   gamma-linolenoylcarnitine [mitochondria] + L-carnitine [cytosol] → gamma-linolenoylcarnitine [cytosol] + L-carnitine [mitochondria]
   Genes: SLC22A9 or SLC22A1 or SLC25A20 or SLC25A29 or SLC22A4

193. (reversible) (HMR_2748_REV)
   gamma-linolenoylcarnitine [cytosol] + L-carnitine [mitochondria] → gamma-linolenoylcarnitine [mitochondria] + L-carnitine [cytosol]
   Genes: SLC22A9 or SLC22A1 or SLC25A20 or SLC25A29 or SLC22A4

194. HMR_2750
   CoA + gamma-linolenoylcarnitine → gamma-linolenoyl-CoA + L-carnitine  (mitochondria)
   Genes: CRAT or CPT2

195. (reversible) (HMR_2750_REV)
   gamma-linolenoyl-CoA + L-carnitine → CoA + gamma-linolenoylcarnitine  (mitochondria)
   Genes: CRAT or CPT2

196. (reversible) (HMR_2676_REV)
   L-carnitine [mitochondria] + nonadecanoylcarnitine [cytosol] → L-carnitine [cytosol] + nonadecanoylcarnitine [mitochondria]
   Genes: SLC22A9 or SLC22A1 or SLC25A20 or SLC25A29 or SLC22A4

197. HMR 2753 (HMR_2753)
   eicosatrienoylcarnitine [mitochondria] + L-carnitine [cytosol] → eicosatrienoylcarnitine [cytosol] + L-carnitine [mitochondria]
   Genes: SLC22A9 or SLC22A1 or SLC25A20 or SLC25A29 or SLC22A4

198. (reversible) (HMR_2753_REV)
   eicosatrienoylcarnitine [cytosol] + L-carnitine [mitochondria] → eicosatrienoylcarnitine [mitochondria] + L-carnitine [cytosol]
   Genes: SLC22A9 or SLC22A1 or SLC25A20 or SLC25A29 or SLC22A4

199. HMR_2754
   CoA + eicosatrienoylcarnitine → dihomo-gamma-linolenoyl-CoA + L-carnitine  (mitochondria)
   Genes: CRAT or CPT2

200. (reversible) (HMR_2754_REV)
   dihomo-gamma-linolenoyl-CoA + L-carnitine → CoA + eicosatrienoylcarnitine  (mitochondria)
   Genes: CRAT or CPT2

201. (reversible) (HMR_2677_REV)
   L-carnitine + nonadecanoyl-CoA → CoA + nonadecanoylcarnitine  (mitochondria)
   Genes: CRAT or CPT2

202. Carnitine O-Acetyltransferase (HMR_2677)
   CoA + nonadecanoylcarnitine → L-carnitine + nonadecanoyl-CoA  (mitochondria)
   Genes: CRAT or CPT2

203. (reversible) (HMR_2712_REV)
   L-carnitine [mitochondria] + octadecatrienoylcarnitine [cytosol] → L-carnitine [cytosol] + octadecatrienoylcarnitine [mitochondria]
   Genes: SLC22A9 or SLC22A1 or SLC25A20 or SLC25A29 or SLC22A4

204. HMR 2757 (HMR_2757)
   arachidonyl-carnitine [mitochondria] + L-carnitine [cytosol] → arachidonyl-carnitine [cytosol] + L-carnitine [mitochondria]
   Genes: SLC22A9 or SLC22A1 or SLC25A20 or SLC25A29 or SLC22A4

205. (reversible) (HMR_2757_REV)
   arachidonyl-carnitine [cytosol] + L-carnitine [mitochondria] → arachidonyl-carnitine [mitochondria] + L-carnitine [cytosol]
   Genes: SLC22A9 or SLC22A1 or SLC25A20 or SLC25A29 or SLC22A4

206. HMR_2758
   arachidonyl-carnitine + CoA → arachidonyl-CoA + L-carnitine  (mitochondria)
   Genes: CRAT or CPT2

207. (reversible) (HMR_2758_REV)
   arachidonyl-CoA + L-carnitine → arachidonyl-carnitine + CoA  (mitochondria)
   Genes: CRAT or CPT2

208. (reversible) (HMR_2713_REV)
   L-carnitine + linolenoyl-CoA → CoA + octadecatrienoylcarnitine  (mitochondria)
   Genes: CRAT or CPT2

209. Carnitine O-Acetyltransferase (HMR_2713)
   CoA + octadecatrienoylcarnitine → L-carnitine + linolenoyl-CoA  (mitochondria)
   Genes: CRAT or CPT2

210. (reversible) (HMR_2744_REV)
   L-carnitine [mitochondria] + linoleic-carnitine [cytosol] → L-carnitine [cytosol] + linoleic-carnitine [mitochondria]
   Genes: SLC22A9 or SLC22A1 or SLC25A20 or SLC25A29 or SLC22A4

211. (reversible) (HMR_0162_REV)
   L-carnitine [cytosol] + L-octanoylcarnitine [mitochondria] → L-carnitine [mitochondria] + L-octanoylcarnitine [cytosol]
   Genes: SLC25A20

212. (reversible) (HMR_2760_REV)
   L-carnitine [mitochondria] + ocosatetraenoylcarnitine [cytosol] → L-carnitine [cytosol] + ocosatetraenoylcarnitine [mitochondria]
   Genes: SLC22A9 or SLC22A1 or SLC25A20 or SLC25A29 or SLC22A4

213. (reversible) (HMR_2761_REV)
   CoA + ocosatetraenoylcarnitine → (7Z,10Z,13Z,16Z)-docosatetraenoyl-CoA + L-carnitine  (mitochondria)
   Genes: CRAT or CPT2

214. HMR_2745
   CoA + linoleic-carnitine → L-carnitine + linoleoyl-CoA  (mitochondria)
   Genes: CRAT or CPT2

215. (reversible) (HMR_2671_REV)
   CoA + octadecenoylcarnitine(11) → (7Z)-octadecenoyl-CoA + L-carnitine  (mitochondria)
   Genes: CRAT or CPT2

216. (reversible) (HMR_2659_REV)
   CoA + octadecenoylcarnitine(5) → (13Z)-octadecenoyl-CoA + L-carnitine  (mitochondria)
   Genes: CRAT or CPT2

217. (reversible) (HMR_2622_REV)
   CoA + tetradecenoylcarnitine(9) → 5-tetradecenoyl-CoA + L-carnitine  (mitochondria)
   Genes: CRAT or CPT2

218. (reversible) (HMR_2618_REV)
   CoA + tetradecenoylcarnitine(7) → (7Z)-tetradecenoyl-CoA + L-carnitine  (mitochondria)
   Genes: CRAT or CPT2

219. (reversible) (HMR_2613_REV)
   CoA + tetradecenoylcarnitine(5) → (9E)-tetradecenoyl-CoA + L-carnitine  (mitochondria)
   Genes: CRAT or CPT2